# Glyoxylate and dicarboxylate metabolism - Burkholderia sp. FERM BP-3421
KEGG pathway burf00630
Organism: Burkholderia sp. FERM BP-3421 (Prokaryotes > Bacteria > Betaproteobacteria > Burkholderia)
Projected from a reference pathway through KEGG orthologs, so not all of it need apply to this organism.
Only part of this genome's gene assignments is listed here.
Class: Metabolism > Carbohydrate metabolism

## Glyoxylate cycle (module M00012, complete in this genome)
(1) Acetyl-CoA + Oxaloacetate <=> Citrate. Citrate + CoA <=> Acetyl-CoA + H2O + Oxaloacetate (R00351, EC 2.3.3.5). Catalysed by 2-methylcitrate synthase: prpC (Bsp3421_001106).
(2) Citrate <=> cis-Aconitate. Reaction R01325.
(3) cis-Aconitate <=> Isocitrate. Reaction R01900.
(4) Isocitrate => Glyoxylate. Isocitrate <=> Succinate + Glyoxylate (R00479, EC 4.1.3.1). Catalysed by isocitrate/methylisocitrate lyase: aceA (Bsp3421_003845).
(5) Acetyl-CoA + Glyoxylate <=> (S)-Malate. (S)-Malate + CoA <=> Acetyl-CoA + H2O + Glyoxylate (R00472, EC 2.3.3.9). Catalysed by malate synthase: aceB (Bsp3421_003841).
(6) (S)-Malate <=> Oxaloacetate. (S)-Malate + NAD+ <=> Oxaloacetate + NADH + H+ (R00342, EC 1.1.1.37). Catalysed by malate dehydrogenase: Bsp3421_000825.

## Further reactions
* 2-Phosphoglycolate => Glycolate. 2-Phosphoglycolate + H2O <=> Glycolate + Orthophosphate (R01334, EC 3.1.3.18). Catalysed by phosphoglycolate phosphatase: Bsp3421_006432.
* Glycolate + Oxygen <=> Glyoxylate + Hydrogen peroxide (R00475, EC 1.1.3.15). Catalysed by glycolate dehydrogenase FAD-binding subunit: glcE (Bsp3421_006636); glycolate dehydrogenase iron-sulfur subunit: glcF (Bsp3421_006635).
* Glycine => L-Serine. 5,10-Methylenetetrahydrofolate + Glycine + H2O <=> Tetrahydrofolate + L-Serine (R00945, EC 2.1.2.1). Catalysed by glycine hydroxymethyltransferase: Bsp3421_006686.
* Glycine => Ammonia. Glycine + Tetrahydrofolate + NAD+ <=> 5,10-Methylenetetrahydrofolate + Ammonia + CO2 + NADH + H+ (R01221, EC 1.4.1.27). Catalysed by glycine cleavage system P protein (glycine dehydrogenase): gcvP (Bsp3421_006081); dihydrolipoyl dehydrogenase: lpdA (Bsp3421_004498), lpdA (Bsp3421_004710); glycine cleavage system T protein (aminomethyltransferase): gcvT (Bsp3421_006083); glycine cleavage system H protein: gcvH (Bsp3421_006082).
* Glyoxylate => 2-Hydroxy-3-oxopropanoate. 2 Glyoxylate <=> 2-Hydroxy-3-oxopropanoate + CO2 (R00013, EC 4.1.1.47). Catalysed by tartronate-semialdehyde synthase: gcl (Bsp3421_004043).
* Formate <=> CO2. Formate + NAD+ <=> H+ + CO2 + NADH (R00519, EC 1.17.1.9). Catalysed by formate dehydrogenase major subunit: fdnG (Bsp3421_002694), fdhF (Bsp3421_003435).
* Glycolaldehyde <=> Glycolate. Glycolaldehyde + NAD+ + H2O <=> Glycolate + NADH + H+ (R01333, EC 1.2.1.21). Catalysed by lactaldehyde dehydrogenase / glycolaldehyde dehydrogenase: aldA (Bsp3421_003032).
* Glycolate => Glyoxylate. Glycolate + Acceptor <=> Glyoxylate + Reduced acceptor (R00476, EC 1.1.99.14). Catalysed by glycolate dehydrogenase FAD-binding subunit: glcE; glycolate dehydrogenase iron-sulfur subunit: glcF.
* L-Glutamate => L-Glutamine. ATP + L-Glutamate + Ammonia <=> ADP + Orthophosphate + L-Glutamine (R00253, EC 6.3.1.2). Catalysed by glutamine synthetase: Bsp3421_004757.
* Hydroxypyruvate <=> 2-Hydroxy-3-oxopropanoate (R01394, EC 5.3.1.22). Catalysed by hydroxypyruvate isomerase: hyi (Bsp3421_004042).
* Acetate => Acetyl-CoA. ATP + Acetate + CoA <=> AMP + Diphosphate + Acetyl-CoA (R00235, EC 6.2.1.1). Catalysed by acetyl-CoA synthetase: Bsp3421_003794.
* 4-Hydroxy-2-oxoglutarate <=> Pyruvate + Glyoxylate (R00470, EC 4.1.3.42). Catalysed by 2-dehydro-3-deoxyphosphogluconate aldolase / (4S)-4-hydroxy-2-oxoglutarate aldolase: eda (Bsp3421_006561).
* N-Formylderivatives => Formate. N-Formyl-L-glutamate + H2O <=> Formate + L-Glutamate (R00525, EC 3.5.1.68). Catalysed by N-formylglutamate deformylase: hutG (Bsp3421_004762).
* N-Formylderivatives => Formate. L-Formylkynurenine + H2O <=> Formate + L-Kynurenine (R01959, EC 3.5.1.9). Catalysed by arylformamidase: kynB (Bsp3421_005275).

## Modules complete in this genome
* Glyoxylate cycle (M00012)
* Glycine cleavage system (M00621)
